Beta oxidation of even-chain fatty acids (peroxisomal) in Homo sapiens
Subsystem of blankName (saracardoso/Metabolic_Models), a genome-scale metabolic model of Homo sapiens. It holds 50 reactions and 9 genes.

1. MAR03053
   12,15,18,21-tetracosatetraenoyl-CoA + 11 CoA + 11 H2O + 11 NAD+ + 7 O2 -> 12 acetyl-CoA + 11 H+ + 7 H2O2 + 11 NADH  (peroxisome)

2. MAR03054
   (9Z,12Z,15Z,18Z,21Z)-tetracosapentaenoyl-CoA + 11 CoA + 11 H2O + 11 NAD+ + 6 O2 -> 12 acetyl-CoA + 11 H+ + 6 H2O2 + 11 NADH  (peroxisome) Closed in the default model.

3. MAR03055
   (9Z,12Z,15Z,18Z)-tetracosatetraenoyl-CoA + 11 CoA + 11 H2O + 11 NAD+ + 11 O2 -> 12 acetyl-CoA + 3 H+ + 11 H2O2 + 11 NADH  (peroxisome) Closed in the default model.

4. MAR03057, EC 1.3.3.6
   hexacosanoyl-CoA + O2 -> (2E)-hexacosenoyl-CoA + H2O2  (peroxisome)
   Genes: ACOX3 or ACOX1
   Evidence: PMID 7876265, 17458872

5. MAR03058, EC 4.2.1.17
   (2E)-hexacosenoyl-CoA + H2O -> 3-hydroxyhexacosanoyl-CoA  (peroxisome)
   Genes: HADHA and EHHADH and ECI1 and ECI2
   Evidence: PMID 16385454, 8902629, 9089413

6. MAR03059, EC 1.1.1.35, 1.1.1.211
   3-hydroxyhexacosanoyl-CoA + NAD+ -> 3-oxohexacosanoyl-CoA + H+ + NADH  (peroxisome)
   Genes: ACAA1 and EHHADH and HSD17B4
   Evidence: PMID 16385454, 8902629, 9089413

7. MAR03060, EC 2.3.1.16
   3-oxohexacosanoyl-CoA + CoA -> acetyl-CoA + tetracosanoyl-CoA  (peroxisome)
   Genes: ACAA1 and MYO5B
   Evidence: PMID 1679347

8. MAR03062, EC 1.3.3.6
   O2 + tetracosanoyl-CoA -> (2E)-tetracosenoyl-CoA + H2O2  (peroxisome)
   Genes: ACOX3 or ACOX1

9. MAR03063, EC 4.2.1.17
   (2E)-tetracosenoyl-CoA + H2O -> 3-hydroxytetracosanoyl-CoA  (peroxisome)
   Genes: HADHA and EHHADH and ECI1 and ECI2

10. MAR03064, EC 1.1.1.35, 1.1.1.211
   3-hydroxytetracosanoyl-CoA + NAD+ -> 3-oxotetracosanoyl-CoA + H+ + NADH  (peroxisome)
   Genes: ACAA1 and EHHADH and HSD17B4

11. MAR03065, EC 2.3.1.16
   3-oxotetracosanoyl-CoA + CoA -> acetyl-CoA + docosanoyl-CoA  (peroxisome)
   Genes: ACAA1 and MYO5B

12. MAR03066, EC 1.3.3.6
   docosanoyl-CoA + O2 -> (2E)-docosenoyl-CoA + H2O2  (peroxisome)
   Genes: ACOX3 or ACOX1

13. MAR03067, EC 4.2.1.17
   (2E)-docosenoyl-CoA + H2O -> 3-hydroxydocosanoyl-CoA  (peroxisome)
   Genes: HADHA and EHHADH and ECI1 and ECI2

14. MAR03068, EC 1.1.1.35, 1.1.1.211
   3-hydroxydocosanoyl-CoA + NAD+ -> 3-oxodocosanoyl-CoA + H+ + NADH  (peroxisome)
   Genes: ACAA1 and EHHADH and HSD17B4

15. MAR03069, EC 2.3.1.16
   3-oxodocosanoyl-CoA + CoA -> acetyl-CoA + eicosanoyl-CoA  (peroxisome)
   Genes: ACAA1 and MYO5B

16. MAR03070, EC 1.3.3.6
   eicosanoyl-CoA + O2 -> (2E)-eicosenoyl-CoA + H2O2  (peroxisome)
   Genes: ACOX3 or ACOX1

17. MAR03071, EC 4.2.1.17
   (2E)-eicosenoyl-CoA + H2O -> 3-hydroxyeicosanoyl-CoA  (peroxisome)
   Genes: HADHA and EHHADH and ECI1 and ECI2

18. MAR03072, EC 1.1.1.35, 1.1.1.211
   3-hydroxyeicosanoyl-CoA + NAD+ -> 3-oxoeicosanoyl-CoA + H+ + NADH  (peroxisome)
   Genes: ACAA1 and EHHADH and HSD17B4

19. MAR03073, EC 2.3.1.16
   3-oxoeicosanoyl-CoA + CoA -> acetyl-CoA + stearoyl-CoA  (peroxisome)
   Genes: ACAA1 and MYO5B

20. MAR03074, EC 1.3.3.6
   O2 + stearoyl-CoA -> (2E)-octadecenoyl-CoA + H2O2  (peroxisome)
   Genes: ACOX3 or ACOX1

21. MAR03075, EC 4.2.1.17
   (2E)-octadecenoyl-CoA + H2O -> 3-hydroxyoctadecanoyl-CoA  (peroxisome)
   Genes: HADHA and EHHADH and ECI1 and ECI2

22. MAR03076, EC 1.1.1.35, 1.1.1.211
   3-hydroxyoctadecanoyl-CoA + NAD+ -> 3-oxooctadecanoyl-CoA + H+ + NADH  (peroxisome)
   Genes: ACAA1 and EHHADH and HSD17B4

23. MAR03077, EC 2.3.1.16
   3-oxooctadecanoyl-CoA + CoA -> acetyl-CoA + palmitoyl-CoA  (peroxisome)
   Genes: ACAA1 and MYO5B

24. MAR03078, EC 1.3.3.6
   O2 + palmitoyl-CoA -> (2E)-hexadecenoyl-CoA + H2O2  (peroxisome)
   Genes: ACOX3 or ACOX1
   Evidence: PMID 17603022, 6240978, 7876265

25. MAR03079, EC 4.2.1.17
   (2E)-hexadecenoyl-CoA + H2O -> (S)-3-hydroxyhexadecanoyl-CoA  (peroxisome)
   Genes: HADHA and EHHADH and ECI1 and ECI2
   Evidence: PMID 8012501, 8188243

26. MAR03080, EC 1.1.1.35, 1.1.1.211
   (S)-3-hydroxyhexadecanoyl-CoA + NAD+ -> 3-oxopalmitoyl-CoA + H+ + NADH  (peroxisome)
   Genes: ACAA1 and EHHADH and HSD17B4
   Evidence: PMID 10231530, 10329704, 1550553, 1651711, 7150615, 8188243, 8687463, 9553139

27. MAR03081, EC 2.3.1.16
   3-oxopalmitoyl-CoA + CoA -> acetyl-CoA + myristoyl-CoA  (peroxisome)
   Genes: ACAA1 and MYO5B
   Evidence: PMID 10706581, 1121274, 1679347, 3194209, 6378901, 8241273

28. MAR03082, EC 1.3.3.6
   myristoyl-CoA + O2 -> (2E)-tetradecenoyl-CoA + H2O2  (peroxisome)
   Genes: ACOX3 or ACOX1
   Evidence: PMID 17603022, 6240978, 7876265

29. MAR03083, EC 4.2.1.17
   (2E)-tetradecenoyl-CoA + H2O -> (S)-3-hydroxytetradecanoyl-CoA  (peroxisome)
   Genes: HADHA and EHHADH and ECI1 and ECI2
   Evidence: PMID 8012501, 8188243

30. MAR03084, EC 1.1.1.35, 1.1.1.211
   (S)-3-hydroxytetradecanoyl-CoA + NAD+ -> 3-oxotetradecanoyl-CoA + H+ + NADH  (peroxisome)
   Genes: ACAA1 and EHHADH and HSD17B4
   Evidence: PMID 10231530, 10329704, 1550553, 1651711, 7150615, 8188243, 8687463, 9553139

31. MAR03085, EC 2.3.1.16
   3-oxotetradecanoyl-CoA + CoA -> acetyl-CoA + lauroyl-CoA  (peroxisome)
   Genes: ACAA1 and MYO5B
   Evidence: PMID 1121274, 1679347, 3194209, 6378901, 8241273

32. MAR03086, EC 1.3.3.6
   lauroyl-CoA + O2 -> (2E)-dodecenoyl-CoA + H2O2  (peroxisome)
   Genes: ACOX3 or ACOX1
   Evidence: PMID 17603022, 6240978, 7876265

33. MAR03087, EC 4.2.1.17
   (2E)-dodecenoyl-CoA + H2O -> (S)-3-hydroxydodecanoyl-CoA  (peroxisome)
   Genes: HADHA and EHHADH and ECI1 and ECI2
   Evidence: PMID 8012501, 8188243

34. MAR03088, EC 1.1.1.35, 1.1.1.211
   (S)-3-hydroxydodecanoyl-CoA + NAD+ -> 3-oxododecanoyl-CoA + H+ + NADH  (peroxisome)
   Genes: ACAA1 and EHHADH and HSD17B4
   Evidence: PMID 10231530, 10329704, 1550553, 1651711, 7150615, 8188243, 8687463, 9553139

35. MAR03089, EC 2.3.1.16
   3-oxododecanoyl-CoA + CoA -> acetyl-CoA + decanoyl-CoA  (peroxisome)
   Genes: ACAA1 and MYO5B
   Evidence: PMID 1121274, 1679347, 3194209, 6378901, 8241273

36. MAR03090, EC 1.3.3.6
   decanoyl-CoA + O2 -> (2E)-decenoyl-CoA + H2O2  (peroxisome)
   Genes: ACOX3 or ACOX1
   Evidence: PMID 17603022, 6240978, 7876265

37. MAR03091, EC 4.2.1.17
   (2E)-decenoyl-CoA + H2O -> (S)-hydroxydecanoyl-CoA  (peroxisome)
   Genes: HADHA and EHHADH and ECI1 and ECI2
   Evidence: PMID 8012501, 8188243

38. MAR03092, EC 1.1.1.35, 1.1.1.211
   (S)-hydroxydecanoyl-CoA + NAD+ -> 3-oxodecanoyl-CoA + H+ + NADH  (peroxisome)
   Genes: ACAA1 and EHHADH and HSD17B4
   Evidence: PMID 10231530, 10329704, 1550553, 1651711, 7150615, 8188243, 8687463, 9553139

39. MAR03093, EC 2.3.1.16
   3-oxodecanoyl-CoA + CoA -> acetyl-CoA + octanoyl-CoA  (peroxisome)
   Genes: ACAA1 and MYO5B
   Evidence: PMID 1121274, 1679347, 3194209, 6378901, 8241273

40. MAR03094, EC 1.3.3.6
   O2 + octanoyl-CoA -> (2E)-octenoyl-CoA + H2O2  (peroxisome)
   Genes: ACOX3 or ACOX1
   Evidence: PMID 13295225, 3597357

41. MAR03095, EC 4.2.1.17
   (2E)-octenoyl-CoA + H2O -> (S)-hydroxyoctanoyl-CoA  (peroxisome)
   Genes: HADHA and EHHADH and ECI1 and ECI2
   Evidence: PMID 8012501, 8188243, 13295248

42. MAR03096, EC 1.1.1.35, 1.1.1.211
   (S)-hydroxyoctanoyl-CoA + NAD+ -> 3-oxooctanoyl-CoA + H+ + NADH  (peroxisome)
   Genes: ACAA1 and EHHADH and HSD17B4
   Evidence: PMID 10231530, 10329704, 1550553, 1651711, 7150615, 8188243, 8687463, 9553139, 8687463

43. MAR03097, EC 2.3.1.16
   3-oxooctanoyl-CoA + CoA -> acetyl-CoA + hexanoyl-CoA  (peroxisome)
   Genes: ACAA1 and MYO5B
   Evidence: PMID 1121274, 1679347, 3194209, 6378901, 8241273, 1550553

44. MAR03098, EC 1.3.3.6
   hexanoyl-CoA + O2 -> (2E)-hexenoyl-CoA + H2O2  (peroxisome)
   Genes: ACOX3 or ACOX1
   Evidence: PMID 13295225, 3597357

45. MAR03099, EC 4.2.1.17
   (2E)-hexenoyl-CoA + H2O -> (S)-hydroxyhexanoyl-CoA  (peroxisome)
   Genes: HADHA and EHHADH and ECI1 and ECI2
   Evidence: PMID 8012501, 8188243

46. MAR03100, EC 1.1.1.35, 1.1.1.211
   (S)-hydroxyhexanoyl-CoA + NAD+ -> 3-oxohexanoyl-CoA + H+ + NADH  (peroxisome)
   Genes: ACAA1 and EHHADH and HSD17B4
   Evidence: PMID 10231530, 10329704, 1550553, 1651711, 7150615, 8188243, 8687463, 9553139, 8687463

47. MAR03101, EC 2.3.1.16
   3-oxohexanoyl-CoA + CoA -> acetyl-CoA + butyryl-CoA  (peroxisome)
   Genes: ACAA1 and MYO5B
   Evidence: PMID 10806397, 1121274, 1679347, 1735445, 1979337, 2048733, 3194209, 6378901, 8241273, 1550553

48. MAR03102, EC 1.3.3.6
   butyryl-CoA + O2 -> crotonyl-CoA + H2O2  (peroxisome)
   Genes: ACOX3 or ACOX1
   Evidence: PMID 13295225, 3597357

49. MAR03103, EC 4.2.1.17
   crotonyl-CoA + H2O -> (S)-3-hydroxybutyryl-CoA  (peroxisome)
   Genes: HADHA and EHHADH and ECI1 and ECI2
   Evidence: PMID 1735445, 8012501, 8188243, 13295248

50. MAR03104, EC 1.1.1.35, 1.1.1.211
   (S)-3-hydroxybutyryl-CoA + NAD+ -> acetoacetyl-CoA + H+ + NADH  (peroxisome)
   Genes: ACAA1 and EHHADH and HSD17B4
   Evidence: PMID 10231530, 10329704, 1651711, 1735445, 6773478, 7150615, 8188243, 8687463, 9553139, 8687463, 10231530